Biosynthesis of amino acids - Petrocella atlantisensis
KEGG pathway cbar01230
Organism: Petrocella atlantisensis (Prokaryotes > Bacteria > Clostridia > Petrocella)
Derived from the reference map by orthology, which does not show that the pathway is active here.
Class: Pathway map

## Valine/isoleucine biosynthesis, pyruvate => valine / 2-oxobutanoate => isoleucine (module M00019, complete in this genome)
(1) Pyruvate => (S)-2-Acetolactate. (S)-2-Acetolactate + CO2 <=> 2 Pyruvate (R00226, EC 2.2.1.6). Catalysed by acetolactate synthase I/II/III large subunit: ilvB (PATL70BA_0504), ilvB (PATL70BA_2964); acetolactate synthase I/III small subunit: ilvH (PATL70BA_0509).
(2) (S)-2-Acetolactate <=> 3-Hydroxy-3-methyl-2-oxobutanoic acid (R05071, EC 1.1.1.86). Catalysed by ketol-acid reductoisomerase: ilvC (PATL70BA_0508).
(3) 3-Hydroxy-3-methyl-2-oxobutanoic acid => (R)-2,3-Dihydroxy-3-methylbutanoate. (R)-2,3-Dihydroxy-3-methylbutanoate + NADP+ <=> 3-Hydroxy-3-methyl-2-oxobutanoic acid + NADPH + H+ (R04440, EC 1.1.1.86). Catalysed by ketol-acid reductoisomerase: ilvC.
  Alternative to steps 2-3: (S)-2-Acetolactate => (R)-2,3-Dihydroxy-3-methylbutanoate. (R)-2,3-Dihydroxy-3-methylbutanoate + NADP+ <=> (S)-2-Acetolactate + NADPH + H+ (R04439, EC 1.1.1.86). Catalysed by ketol-acid reductoisomerase: ilvC.
(4) (R)-2,3-Dihydroxy-3-methylbutanoate => 3-Methyl-2-oxobutanoic acid. (R)-2,3-Dihydroxy-3-methylbutanoate <=> 3-Methyl-2-oxobutanoic acid + H2O (R04441, EC 4.2.1.9). Catalysed by dihydroxy-acid dehydratase: ilvD (PATL70BA_0505), ilvD (PATL70BA_2232).
(5) 3-Methyl-2-oxobutanoic acid <=> L-Valine. L-Valine + 2-Oxoglutarate <=> 3-Methyl-2-oxobutanoic acid + L-Glutamate (R01214, EC 2.6.1.42). Catalysed by branched-chain amino acid aminotransferase: ilvE (PATL70BA_1049), ilvK (PATL70BA_2871).
(6) New starting compound: 2-Oxobutanoate => (S)-2-Aceto-2-hydroxybutanoate. Pyruvate + 2-Oxobutanoate <=> (S)-2-Aceto-2-hydroxybutanoate + CO2 (R08648, EC 2.2.1.6). Catalysed by acetolactate synthase I/II/III large subunit: ilvB; acetolactate synthase I/III small subunit: ilvH.
(7) (S)-2-Aceto-2-hydroxybutanoate <=> (R)-3-Hydroxy-3-methyl-2-oxopentanoate (R05069, EC 1.1.1.86). Catalysed by ketol-acid reductoisomerase: ilvC.
(8) (R)-3-Hydroxy-3-methyl-2-oxopentanoate => (R)-2,3-Dihydroxy-3-methylpentanoate. (R)-2,3-Dihydroxy-3-methylpentanoate + NADP+ <=> (R)-3-Hydroxy-3-methyl-2-oxopentanoate + NADPH + H+ (R05068, EC 1.1.1.86). Catalysed by ketol-acid reductoisomerase: ilvC.
(9) (R)-2,3-Dihydroxy-3-methylpentanoate => (S)-3-Methyl-2-oxopentanoic acid. (R)-2,3-Dihydroxy-3-methylpentanoate <=> (S)-3-Methyl-2-oxopentanoic acid + H2O (R05070, EC 4.2.1.9). Catalysed by dihydroxy-acid dehydratase: ilvD.
(10) (S)-3-Methyl-2-oxopentanoic acid <=> L-Isoleucine. L-Isoleucine + 2-Oxoglutarate <=> (S)-3-Methyl-2-oxopentanoic acid + L-Glutamate (R02199, EC 2.6.1.42). Catalysed by branched-chain amino acid aminotransferase: ilvE, ilvK.

## Lysine biosynthesis, DAP aminotransferase pathway, aspartate => lysine (module M00527, complete in this genome)
(1) L-Aspartate => 4-Phospho-L-aspartate. ATP + L-Aspartate <=> ADP + 4-Phospho-L-aspartate (R00480, EC 2.7.2.4). Catalysed by aspartate kinase: dapG (PATL70BA_0414), lysCA (PATL70BA_1009).
(2) 4-Phospho-L-aspartate => L-Aspartate 4-semialdehyde. L-Aspartate 4-semialdehyde + Orthophosphate + NADP+ <=> 4-Phospho-L-aspartate + NADPH + H+ (R02291, EC 1.2.1.11). Catalysed by aspartate-semialdehyde dehydrogenase: asd (PATL70BA_3145).
(3) L-Aspartate 4-semialdehyde => (2S,4S)-4-Hydroxy-2,3,4,5-tetrahydrodipicolinate. L-Aspartate 4-semialdehyde + Pyruvate <=> (2S,4S)-4-Hydroxy-2,3,4,5-tetrahydrodipicolinate + H2O (R10147, EC 4.3.3.7). Catalysed by 4-hydroxy-tetrahydrodipicolinate synthase: dapA (PATL70BA_1467).
(4) (2S,4S)-4-Hydroxy-2,3,4,5-tetrahydrodipicolinate => 2,3,4,5-Tetrahydrodipicolinate. 2,3,4,5-Tetrahydrodipicolinate + NAD+ + H2O <=> (2S,4S)-4-Hydroxy-2,3,4,5-tetrahydrodipicolinate + NADH + H+ (R04198, EC 1.17.1.8). Catalysed by 4-hydroxy-tetrahydrodipicolinate reductase: dapB (PATL70BA_1468). Alternatively: 2,3,4,5-Tetrahydrodipicolinate + NADP+ + H2O <=> (2S,4S)-4-Hydroxy-2,3,4,5-tetrahydrodipicolinate + NADPH + H+ (R04199, EC 1.17.1.8). Catalysed by 4-hydroxy-tetrahydrodipicolinate reductase: dapB.
(5) 2,3,4,5-Tetrahydrodipicolinate => LL-2,6-Diaminoheptanedioate. LL-2,6-Diaminoheptanedioate + 2-Oxoglutarate <=> 2,3,4,5-Tetrahydrodipicolinate + L-Glutamate + H2O (R07613, EC 2.6.1.83). Catalysed by LL-diaminopimelate aminotransferase: dapL (PATL70BA_0667).
(6) LL-2,6-Diaminoheptanedioate <=> meso-2,6-Diaminoheptanedioate (R02735, EC 5.1.1.7). Catalysed by diaminopimelate epimerase: dapF (PATL70BA_0668).
(7) meso-2,6-Diaminoheptanedioate => L-Lysine. meso-2,6-Diaminoheptanedioate <=> L-Lysine + CO2 (R00451, EC 4.1.1.20). Catalysed by diaminopimelate decarboxylase: lysA (PATL70BA_0610).

## Histidine biosynthesis, PRPP => histidine (module M00026, complete in this genome)
(1) 5-Phospho-alpha-D-ribose 1-diphosphate => 1-(5-Phospho-D-ribosyl)-ATP. 1-(5-Phospho-D-ribosyl)-ATP + Diphosphate <=> ATP + 5-Phospho-alpha-D-ribose 1-diphosphate (R01071, EC 2.4.2.17). Catalysed by ATP phosphoribosyltransferase: hisG (PATL70BA_0097); ATP phosphoribosyltransferase regulatory subunit: hisZ (PATL70BA_0096).
(2) 1-(5-Phospho-D-ribosyl)-ATP => Phosphoribosyl-AMP. 1-(5-Phospho-D-ribosyl)-ATP + H2O <=> Phosphoribosyl-AMP + Diphosphate (R04035, EC 3.6.1.31). Catalysed by phosphoribosyl-AMP cyclohydrolase / phosphoribosyl-ATP pyrophosphohydrolase: hisIE (PATL70BA_0104).
(3) Phosphoribosyl-AMP => 5-(5-Phospho-D-ribosylaminoformimino)-1-(5-phosphoribosyl)-imidazole-4-carboxamide. Phosphoribosyl-AMP + H2O <=> 5-(5-Phospho-D-ribosylaminoformimino)-1-(5-phosphoribosyl)-imidazole-4-carboxamide (R04037, EC 3.5.4.19). Catalysed by phosphoribosyl-AMP cyclohydrolase / phosphoribosyl-ATP pyrophosphohydrolase: hisIE.
(4) 5-(5-Phospho-D-ribosylaminoformimino)-1-(5-phosphoribosyl)-imidazole-4-carboxamide <=> N-(5'-Phospho-D-1'-ribulosylformimino)-5-amino-1-(5''-phospho-D-ribosyl)-4-imidazolecarboxamide (R04640, EC 5.3.1.16). Catalysed by phosphoribosylformimino-5-aminoimidazole carboxamide ribotide isomerase: hisA (PATL70BA_0102).
(5) N-(5'-Phospho-D-1'-ribulosylformimino)-5-amino-1-(5''-phospho-D-ribosyl)-4-imidazolecarboxamide => D-erythro-1-(Imidazol-4-yl)glycerol 3-phosphate. N-(5'-Phospho-D-1'-ribulosylformimino)-5-amino-1-(5''-phospho-D-ribosyl)-4-imidazolecarboxamide + L-Glutamine <=> D-erythro-1-(Imidazol-4-yl)glycerol 3-phosphate + 1-(5'-Phosphoribosyl)-5-amino-4-imidazolecarboxamide + L-Glutamate (R04558, EC 4.3.2.10). Catalysed by imidazole glycerol-phosphate synthase subunit HisF: hisF (PATL70BA_0103); imidazole glycerol-phosphate synthase subunit HisH: hisH (PATL70BA_0101).
(6) D-erythro-1-(Imidazol-4-yl)glycerol 3-phosphate => 3-(Imidazol-4-yl)-2-oxopropyl phosphate. D-erythro-1-(Imidazol-4-yl)glycerol 3-phosphate <=> 3-(Imidazol-4-yl)-2-oxopropyl phosphate + H2O (R03457, EC 4.2.1.19). Catalysed by imidazoleglycerol-phosphate dehydratase: hisB (PATL70BA_0100).
(7) 3-(Imidazol-4-yl)-2-oxopropyl phosphate => L-Histidinol phosphate. L-Histidinol phosphate + 2-Oxoglutarate <=> 3-(Imidazol-4-yl)-2-oxopropyl phosphate + L-Glutamate (R03243, EC 2.6.1.9). Catalysed by histidinol-phosphate aminotransferase: hisC (PATL70BA_0099), hisC (PATL70BA_3124).
(8) L-Histidinol phosphate => L-Histidinol. L-Histidinol phosphate + H2O <=> L-Histidinol + Orthophosphate (R03013, EC 3.1.3.15). Catalysed by histidinol-phosphatase (PHP family): PATL70BA_3131.
(9) L-Histidinol => L-Histidinal. L-Histidinol + NAD+ <=> L-Histidinal + NADH + H+ (R03012, EC 1.1.1.23). Catalysed by histidinol dehydrogenase: hisD (PATL70BA_0098).
(10) L-Histidinal => L-Histidine. L-Histidinal + H2O + NAD+ <=> L-Histidine + NADH + H+ (R01163, EC 1.1.1.23). Catalysed by histidinol dehydrogenase: hisD.

## Methionine biosynthesis, aspartate => homoserine => methionine (module M00017, complete in this genome)
(1) L-Aspartate => 4-Phospho-L-aspartate. Reaction R00480 (dapG, lysCA), as in step 1 of module M00527.
(2) 4-Phospho-L-aspartate => L-Aspartate 4-semialdehyde. Reaction R02291 (asd), as in step 2 of module M00527.
(3) L-Aspartate 4-semialdehyde => L-Homoserine. L-Homoserine + NAD+ <=> L-Aspartate 4-semialdehyde + NADH + H+ (R01773, EC 1.1.1.3). Catalysed by homoserine dehydrogenase: PATL70BA_1011. Alternatively: L-Homoserine + NADP+ <=> L-Aspartate 4-semialdehyde + NADPH + H+ (R01775, EC 1.1.1.3). Catalysed by homoserine dehydrogenase: PATL70BA_1011.
(4) L-Homoserine => O-Succinyl-L-homoserine. Succinyl-CoA + L-Homoserine <=> CoA + O-Succinyl-L-homoserine (R01777, EC 2.3.1.46). Catalysed by homoserine O-succinyltransferase/O-acetyltransferase: metAA (PATL70BA_2965).
(5) O-Succinyl-L-homoserine => L-Cystathionine. O-Succinyl-L-homoserine + L-Cysteine <=> L-Cystathionine + Succinate (R03260, EC 2.5.1.48). Catalysed by cystathionine gamma-synthase: metB (PATL70BA_2049).
(6) From the product of step 3: L-Homoserine => O-Phospho-L-homoserine. Reaction R01771. No gene is listed for this step.
(7) O-Phospho-L-homoserine => L-Cystathionine. Reaction R13363. No gene is listed for this step.
(8) L-Cystathionine => L-Homocysteine. L-Cystathionine + H2O <=> L-Homocysteine + Ammonia + Pyruvate (R01286, EC 4.4.1.13). Catalysed by cysteine-S-conjugate beta-lyase: patB (PATL70BA_2050).
(9) L-Homocysteine => L-Methionine. 5-Methyltetrahydrofolate + L-Homocysteine <=> Tetrahydrofolate + L-Methionine (R00946, EC 2.1.1.13). Catalysed by 5-methyltetrahydrofolate--homocysteine methyltransferase: metH (PATL70BA_2277); methionine synthase / methylenetetrahydrofolate reductase (NADH): PATL70BA_0513.

## Shikimate pathway, phosphoenolpyruvate + erythrose-4P => chorismate (module M00022, complete in this genome)
(1) Phosphoenolpyruvate + D-Erythrose 4-phosphate => 2-Dehydro-3-deoxy-D-arabino-heptonate 7-phosphate. Phosphoenolpyruvate + D-Erythrose 4-phosphate + H2O <=> 2-Dehydro-3-deoxy-D-arabino-heptonate 7-phosphate + Orthophosphate (R01826, EC 2.5.1.54). Catalysed by 3-deoxy-7-phosphoheptulonate synthase: PATL70BA_0925; 3-deoxy-7-phosphoheptulonate synthase: aroF (PATL70BA_2110).
(2) 2-Dehydro-3-deoxy-D-arabino-heptonate 7-phosphate => 3-Dehydroquinate. 2-Dehydro-3-deoxy-D-arabino-heptonate 7-phosphate <=> 3-Dehydroquinate + Orthophosphate (R03083, EC 4.2.3.4). Catalysed by 3-dehydroquinate synthase: aroB (PATL70BA_0136).
(3) 3-Dehydroquinate => 3-Dehydroshikimate. 3-Dehydroquinate <=> 3-Dehydroshikimate + H2O (R03084, EC 4.2.1.10). Catalysed by 3-dehydroquinate dehydratase II: yqhS (PATL70BA_3446).
(4) 3-Dehydroshikimate => Shikimate. Shikimate + NADP+ <=> 3-Dehydroshikimate + NADPH + H+ (R02413, EC 1.1.1.25). Catalysed by shikimate dehydrogenase: aroE (PATL70BA_3444).
(5) Shikimate => Shikimate 3-phosphate. ATP + Shikimate <=> ADP + Shikimate 3-phosphate (R02412, EC 2.7.1.71). Catalysed by shikimate kinase: aroK (PATL70BA_1118), aroK (PATL70BA_3445).
(6) Shikimate 3-phosphate => 5-O-(1-Carboxyvinyl)-3-phosphoshikimate. Phosphoenolpyruvate + Shikimate 3-phosphate <=> Orthophosphate + 5-O-(1-Carboxyvinyl)-3-phosphoshikimate (R03460, EC 2.5.1.19). Catalysed by 3-phosphoshikimate 1-carboxyvinyltransferase: aroA (PATL70BA_3122).
(7) 5-O-(1-Carboxyvinyl)-3-phosphoshikimate => Chorismate. 5-O-(1-Carboxyvinyl)-3-phosphoshikimate <=> Chorismate + Orthophosphate (R01714, EC 4.2.3.5). Catalysed by chorismate synthase: aroC (PATL70BA_3008).

## Tryptophan biosynthesis, chorismate => tryptophan (module M00023, complete in this genome)
(1) Chorismate => Anthranilate. Chorismate + Ammonia <=> Anthranilate + Pyruvate + H2O (R00985, EC 4.1.3.27). Catalysed by anthranilate synthase component I: trpE (PATL70BA_1812); anthranilate synthase component II: pabA (PATL70BA_1811). Alternatively: Chorismate + L-Glutamine <=> Anthranilate + Pyruvate + L-Glutamate (R00986, EC 4.1.3.27). Catalysed by anthranilate synthase component I: trpE; anthranilate synthase component II: pabA.
(2) Anthranilate => N-(5-Phospho-D-ribosyl)anthranilate. N-(5-Phospho-D-ribosyl)anthranilate + Diphosphate <=> Anthranilate + 5-Phospho-alpha-D-ribose 1-diphosphate (R01073, EC 2.4.2.18). Catalysed by anthranilate phosphoribosyltransferase: trpD (PATL70BA_1810).
(3) N-(5-Phospho-D-ribosyl)anthranilate <=> 1-(2-Carboxyphenylamino)-1-deoxy-D-ribulose 5-phosphate (R03509, EC 5.3.1.24). Catalysed by phosphoribosylanthranilate isomerase: trpF (PATL70BA_1808).
(4) 1-(2-Carboxyphenylamino)-1-deoxy-D-ribulose 5-phosphate => Indoleglycerol phosphate. 1-(2-Carboxyphenylamino)-1-deoxy-D-ribulose 5-phosphate <=> Indoleglycerol phosphate + CO2 + H2O (R03508, EC 4.1.1.48). Catalysed by indole-3-glycerol phosphate synthase: trpC (PATL70BA_1809).
(5) Indoleglycerol phosphate => L-Tryptophan. L-Serine + Indoleglycerol phosphate <=> L-Tryptophan + D-Glyceraldehyde 3-phosphate + H2O (R02722, EC 4.2.1.20). Catalysed by tryptophan synthase alpha chain: trpA (PATL70BA_1806); tryptophan synthase beta chain: trpB (PATL70BA_0717), trpB (PATL70BA_1807).

## Ornithine biosynthesis, glutamate => ornithine (module M00028, complete in this genome)
(1) L-Glutamate => N-Acetyl-L-glutamate. Acetyl-CoA + L-Glutamate <=> CoA + N-Acetyl-L-glutamate (R00259, EC 2.3.1.1). Catalysed by glutamate N-acetyltransferase / amino-acid N-acetyltransferase: argJ (PATL70BA_2953).
(2) N-Acetyl-L-glutamate => N-Acetyl-L-glutamate 5-phosphate. ATP + N-Acetyl-L-glutamate <=> ADP + N-Acetyl-L-glutamate 5-phosphate (R02649, EC 2.7.2.8). Catalysed by acetylglutamate kinase: argB (PATL70BA_2954).
(3) N-Acetyl-L-glutamate 5-phosphate => N-Acetyl-L-glutamate 5-semialdehyde. N-Acetyl-L-glutamate 5-semialdehyde + Orthophosphate + NADP+ <=> N-Acetyl-L-glutamate 5-phosphate + NADPH + H+ (R03443, EC 1.2.1.38). Catalysed by N-acetyl-gamma-glutamyl-phosphate reductase: argC (PATL70BA_3159).
(4) N-Acetyl-L-glutamate 5-semialdehyde => N-Acetylornithine. N-Acetylornithine + 2-Oxoglutarate <=> N-Acetyl-L-glutamate 5-semialdehyde + L-Glutamate (R02283, EC 2.6.1.11). Catalysed by acetylornithine/N-succinyldiaminopimelate aminotransferase: argD (PATL70BA_2955).
(5) N-Acetylornithine => L-Ornithine. N-Acetylornithine + H2O <=> Acetate + L-Ornithine (R00669, EC 3.5.1.16). Catalysed by acetylornithine deacetylase: PATL70BA_2441. Alternatively: N-Acetylornithine + L-Glutamate <=> L-Ornithine + N-Acetyl-L-glutamate (R02282, EC 2.3.1.35). Catalysed by glutamate N-acetyltransferase / amino-acid N-acetyltransferase: argJ.

## Glycolysis, core module involving three-carbon compounds (module M00002, complete in this genome)
(1) Glycerone phosphate <=> D-Glyceraldehyde 3-phosphate. D-Glyceraldehyde 3-phosphate <=> Glycerone phosphate (R01015, EC 5.3.1.1). Catalysed by triosephosphate isomerase (TIM): tpiA (PATL70BA_3137).
(2) D-Glyceraldehyde 3-phosphate <=> 3-Phospho-D-glyceroyl phosphate. D-Glyceraldehyde 3-phosphate + Orthophosphate + NAD+ <=> 3-Phospho-D-glyceroyl phosphate + NADH + H+ (R01061, EC 1.2.1.12). Catalysed by glyceraldehyde 3-phosphate dehydrogenase (phosphorylating): gapA (PATL70BA_3135).
(3) 3-Phospho-D-glyceroyl phosphate <=> 3-Phospho-D-glycerate. ATP + 3-Phospho-D-glycerate <=> ADP + 3-Phospho-D-glyceroyl phosphate (R01512, EC 2.7.2.3). Catalysed by phosphoglycerate kinase: pgk (PATL70BA_3136).
(4) 3-Phospho-D-glycerate <=> 2-Phospho-D-glycerate. 2-Phospho-D-glycerate <=> 3-Phospho-D-glycerate (R01518, EC 5.4.2.12). Catalysed by 2,3-bisphosphoglycerate-independent phosphoglycerate mutase: pgm (PATL70BA_3138); 2,3-bisphosphoglycerate-independent phosphoglycerate mutase: apgM (PATL70BA_1010).
(5) 2-Phospho-D-glycerate <=> Phosphoenolpyruvate. 2-Phospho-D-glycerate <=> Phosphoenolpyruvate + H2O (R00658, EC 4.2.1.11). Catalysed by enolase 1/2/3: eno (PATL70BA_3141).
(6) Phosphoenolpyruvate => Pyruvate. ATP + Pyruvate <=> ADP + Phosphoenolpyruvate (R00200, EC 2.7.1.40). Catalysed by pyruvate kinase: pyk (PATL70BA_0892), pyk (PATL70BA_1145).

## Pentose phosphate pathway, non-oxidative phase, fructose-6P => ribose-5P (module M00007, complete in this genome)
(1) D-Fructose 6-phosphate + D-Glyceraldehyde 3-phosphate <=> D-Erythrose 4-phosphate + D-Xylulose 5-phosphate (R01067, EC 2.2.1.1). Catalysed by transketolase: tktA (PATL70BA_1003), PATL70BA_2990, PATL70BA_2991.
(2) D-Erythrose 4-phosphate + D-Fructose 6-phosphate <=> Sedoheptulose 7-phosphate + D-Glyceraldehyde 3-phosphate. Sedoheptulose 7-phosphate + D-Glyceraldehyde 3-phosphate <=> D-Erythrose 4-phosphate + D-Fructose 6-phosphate (R08575, EC 2.2.1.2). Catalysed by transaldolase: tal (PATL70BA_0660), tal (PATL70BA_2414).
(3) Sedoheptulose 7-phosphate + D-Glyceraldehyde 3-phosphate <=> D-Ribose 5-phosphate + D-Xylulose 5-phosphate (R01641, EC 2.2.1.1). Catalysed by transketolase: tktA, PATL70BA_2990, PATL70BA_2991.
(4) D-Xylulose 5-phosphate <=> D-Ribulose 5-phosphate. D-Ribulose 5-phosphate <=> D-Xylulose 5-phosphate (R01529, EC 5.1.3.1). Catalysed by ribulose-phosphate 3-epimerase: rpe (PATL70BA_0034), PATL70BA_0326.
(5) D-Ribulose 5-phosphate <=> D-Ribose 5-phosphate. D-Ribose 5-phosphate <=> D-Ribulose 5-phosphate (R01056, EC 5.3.1.6). Catalysed by ribose 5-phosphate isomerase B: rpiB (PATL70BA_1985).

## Citrate cycle, first carbon oxidation, oxaloacetate => 2-oxoglutarate (module M00010, complete in this genome)
(1) Oxaloacetate + Acetyl-CoA => Citrate. Citrate + CoA <=> Acetyl-CoA + H2O + Oxaloacetate (R00351, EC 2.3.3.1, 2.3.3.3). Catalysed by citrate synthase: PATL70BA_1552, PATL70BA_2147; citrate (Re)-synthase: PATL70BA_3279.
(2) Citrate => Isocitrate. Citrate <=> cis-Aconitate + H2O (R01325, EC 4.2.1.3). Catalysed by aconitate hydratase: citB (PATL70BA_2714). Then: Isocitrate <=> cis-Aconitate + H2O (R01900, EC 4.2.1.3). Catalysed by aconitate hydratase: citB. Alternatively: Citrate <=> Isocitrate (R01324, EC 4.2.1.3). Catalysed by aconitate hydratase: citB.
(3) Isocitrate => 2-Oxoglutarate. Isocitrate + NAD+ <=> 2-Oxoglutarate + CO2 + NADH + H+ (R00709, EC 1.1.1.41). Catalysed by isocitrate dehydrogenase (NAD+): PATL70BA_3280.

## Proline biosynthesis, glutamate => proline (module M00015, complete in this genome)
(1) L-Glutamate => L-Glutamyl 5-phosphate. ATP + L-Glutamate <=> ADP + L-Glutamyl 5-phosphate (R00239, EC 2.7.2.11). Catalysed by glutamate 5-kinase: proB (PATL70BA_0250).
(2) L-Glutamyl 5-phosphate => L-Glutamate 5-semialdehyde. L-Glutamate 5-semialdehyde + Orthophosphate + NADP+ <=> L-Glutamyl 5-phosphate + NADPH + H+ (R03313, EC 1.2.1.41). Catalysed by glutamate-5-semialdehyde dehydrogenase: proA (PATL70BA_3021).
(3) L-Glutamate 5-semialdehyde => (S)-1-Pyrroline-5-carboxylate. L-Glutamate 5-semialdehyde <=> (S)-1-Pyrroline-5-carboxylate + H2O (R03314). Non-enzymatic.
(4) (S)-1-Pyrroline-5-carboxylate => L-Proline. L-Proline + NADP+ <=> (S)-1-Pyrroline-5-carboxylate + NADPH + H+ (R01251, EC 1.5.1.2). Catalysed by pyrroline-5-carboxylate reductase: proC (PATL70BA_0401).

## Arginine biosynthesis, ornithine => arginine (module M00844, complete in this genome)
(1) Carbamoyl phosphate + L-Ornithine => L-Citrulline. Carbamoyl phosphate + L-Ornithine <=> Orthophosphate + L-Citrulline (R01398, EC 2.1.3.3). Catalysed by ornithine carbamoyltransferase: argF (PATL70BA_1040), PATL70BA_2734.
(2) L-Citrulline + L-Aspartate => N-(L-Arginino)succinate. ATP + L-Citrulline + L-Aspartate <=> AMP + Diphosphate + N-(L-Arginino)succinate (R01954, EC 6.3.4.5). Catalysed by argininosuccinate synthase: argG (PATL70BA_2951).
(3) N-(L-Arginino)succinate => L-Arginine + Fumarate. N-(L-Arginino)succinate <=> Fumarate + L-Arginine (R01086, EC 4.3.2.1). Catalysed by argininosuccinate lyase: argH (PATL70BA_2950).

## Cysteine biosynthesis, serine => cysteine (module M00021, complete in this genome)
(1) L-Serine => O-Acetyl-L-serine. L-Serine + Acetyl-CoA <=> O-Acetyl-L-serine + CoA (R00586, EC 2.3.1.30). Catalysed by serine O-acetyltransferase: cysE (PATL70BA_0946).
(2) O-Acetyl-L-serine + Hydrogen sulfide => L-Cysteine. O-Acetyl-L-serine + Hydrogen sulfide <=> L-Cysteine + Acetate (R00897, EC 2.5.1.47). Catalysed by cysteine synthase: cysK (PATL70BA_0417).

## Phenylalanine biosynthesis, chorismate => phenylpyruvate => phenylalanine (module M00024, partly present)
(1) Chorismate <=> Prephenate (R01715, EC 5.4.99.5). Catalysed by chorismate mutase: aroH (PATL70BA_0279); chorismate mutase: PATL70BA_1012.
(2) Prephenate => Phenylpyruvate. Prephenate <=> Phenylpyruvate + H2O + CO2 (R01373, EC 4.2.1.51). Catalysed by prephenate dehydratase: PATL70BA_2767.
(3) Phenylpyruvate => L-Phenylalanine. L-Phenylalanine + 2-Oxoglutarate <=> Phenylpyruvate + L-Glutamate (R00694, EC 2.6.1.9). Catalysed by histidinol-phosphate aminotransferase: hisC.

## Tyrosine biosynthesis, chorismate => HPP => tyrosine (module M00025, partly present)
(1) Chorismate => Prephenate. Reaction R01715 (aroH, PATL70BA_1012), as in step 1 of module M00024.
(2) Prephenate => 3-(4-Hydroxyphenyl)pyruvate. Prephenate + NAD+ <=> 3-(4-Hydroxyphenyl)pyruvate + CO2 + NADH + H+ (R01728, EC 1.3.1.12). Catalysed by prephenate dehydrogenase: tyrA (PATL70BA_3123).
(3) 3-(4-Hydroxyphenyl)pyruvate => L-Tyrosine. L-Tyrosine + 2-Oxoglutarate <=> 3-(4-Hydroxyphenyl)pyruvate + L-Glutamate (R00734, EC 2.6.1.9). Catalysed by histidinol-phosphate aminotransferase: hisC.

## Isoleucine biosynthesis, pyruvate => 2-oxobutanoate (module M00535, partly present)
(1) Pyruvate => (R)-2-Methylmalate. Reaction R07399. No gene is listed for this step.
(2) (R)-2-Methylmalate => 2-Methylmaleate. (R)-2-Methylmalate <=> 2-Methylmaleate + H2O (R03896, EC 4.2.1.35). Catalysed by 3-isopropylmalate/(R)-2-methylmalate dehydratase large subunit: leuC (PATL70BA_0689); 3-isopropylmalate/(R)-2-methylmalate dehydratase small subunit: leuD (PATL70BA_0690).
(3) 2-Methylmaleate => D-erythro-3-Methylmalate. 2-Methylmaleate + H2O <=> D-erythro-3-Methylmalate (R03898, EC 4.2.1.35). Catalysed by 3-isopropylmalate/(R)-2-methylmalate dehydratase large subunit: leuC; 3-isopropylmalate/(R)-2-methylmalate dehydratase small subunit: leuD.
(4) D-erythro-3-Methylmalate => 2-Oxobutanoate. 2-Oxobutanoate + CO2 + NADH + H+ <=> D-erythro-3-Methylmalate + NAD+ (R00994, EC 1.1.1.85). Catalysed by 3-isopropylmalate dehydrogenase: leuB (PATL70BA_0506).

## Cysteine biosynthesis, methionine => cysteine (module M00609, partly present)
(1) L-Methionine => S-Adenosyl-L-methionine. Orthophosphate + Diphosphate + S-Adenosyl-L-methionine <=> ATP + L-Methionine + H2O (R00177, EC 2.5.1.6). Catalysed by S-adenosylmethionine synthetase: metK (PATL70BA_2623).
(2) S-Adenosyl-L-methionine => S-Adenosyl-L-homocysteine. Reaction R10404. No gene is listed for this step.
(3) S-Adenosyl-L-homocysteine => S-Ribosyl-L-homocysteine. S-Adenosyl-L-homocysteine + H2O <=> S-Ribosyl-L-homocysteine + Adenine (R00194, EC 3.2.2.9). Catalysed by adenosylhomocysteine nucleosidase: mtnN (PATL70BA_1776).
(4) S-Ribosyl-L-homocysteine => L-Homocysteine. S-Ribosyl-L-homocysteine <=> (S)-4,5-Dihydroxypentane-2,3-dione + L-Homocysteine (R01291, EC 4.4.1.21). Catalysed by S-ribosylhomocysteine lyase: luxS (PATL70BA_0645).
(5) L-Homocysteine => L-Cystathionine. Reaction R10305. No gene is listed for this step.
(6) L-Cystathionine => L-Cysteine. Reaction R01001. No gene is listed for this step.

## Serine biosynthesis, glycerate-3P => serine (module M00020, partly present)
(1) 3-Phospho-D-glycerate <=> 3-Phosphonooxypyruvate. 3-Phospho-D-glycerate + NAD+ <=> 3-Phosphonooxypyruvate + NADH + H+ (R01513, EC 1.1.1.95). Catalysed by D-3-phosphoglycerate dehydrogenase / 2-oxoglutarate reductase: PATL70BA_3155.
(2) 3-Phosphonooxypyruvate <=> O-Phospho-L-serine. O-Phospho-L-serine + 2-Oxoglutarate <=> 3-Phosphonooxypyruvate + L-Glutamate (R04173, EC 2.6.1.52). Catalysed by phosphoserine aminotransferase: serC (PATL70BA_3154).
(3) O-Phospho-L-serine => L-Serine. Reaction R00582. No gene is listed for this step.

## Formaldehyde assimilation, ribulose monophosphate pathway (module M00345, partly present)
(1) D-Ribulose 5-phosphate + Formaldehyde <=> D-arabino-Hex-3-ulose 6-phosphate. Reaction R05338. No gene is listed for this step.
(2) D-arabino-Hex-3-ulose 6-phosphate <=> D-Fructose 6-phosphate. Reaction R05339. No gene is listed for this step.
(3) D-Fructose 6-phosphate <=> D-Fructose 1,6-bisphosphate. ATP + D-Fructose 6-phosphate <=> ADP + D-Fructose 1,6-bisphosphate (R00756, EC 2.7.1.11). Catalysed by 6-phosphofructokinase 1: pfkA (PATL70BA_0705); ATP-dependent phosphofructokinase / diphosphate-dependent phosphofructokinase: pfp (PATL70BA_0556), pfkA (PATL70BA_1700), pfp (PATL70BA_3271).
(4) D-Fructose 1,6-bisphosphate <=> D-Glyceraldehyde 3-phosphate. D-Fructose 1,6-bisphosphate <=> Glycerone phosphate + D-Glyceraldehyde 3-phosphate (R01068, EC 4.1.2.13). Catalysed by fructose-bisphosphate aldolase, class I: fda (PATL70BA_0194); fructose-bisphosphate aldolase, class II: fbaA (PATL70BA_0638).

## Further reactions
  N-Succinyl-2-L-amino-6-oxoheptanedioate => N-Succinyl-LL-2,6-diaminoheptanedioate. N-Succinyl-LL-2,6-diaminoheptanedioate + 2-Oxoglutarate <=> N-Succinyl-2-L-amino-6-oxoheptanedioate + L-Glutamate (R04475, EC 2.6.1.17). Catalysed by acetylornithine/N-succinyldiaminopimelate aminotransferase: argD.
  N-Acetyl-L-citrulline => L-Citrulline. N-Acetyl-L-citrulline + H2O <=> Acetate + L-Citrulline (R09107, EC 3.5.1.16). Catalysed by acetylornithine deacetylase: PATL70BA_2441.
  L-Threonine => 2-Oxobutanoate. L-Threonine <=> 2-Oxobutanoate + Ammonia (R00996, EC 4.3.1.19). Catalysed by threonine dehydratase: tdcB (PATL70BA_2179).
  O-Phospho-L-homoserine => L-Threonine. O-Phospho-L-homoserine + H2O <=> L-Threonine + Orthophosphate (R01466, EC 4.2.3.1). Catalysed by threonine synthase: thrC (PATL70BA_2731), PATL70BA_3268.
  L-Arogenate => L-Phenylalanine. L-Arogenate <=> L-Phenylalanine + H2O + CO2 (R00691, EC 4.2.1.51). Catalysed by prephenate dehydratase: PATL70BA_2767.
  D-Ribose 5-phosphate => 5-Phospho-alpha-D-ribose 1-diphosphate. ATP + D-Ribose 5-phosphate <=> AMP + 5-Phospho-alpha-D-ribose 1-diphosphate (R01049, EC 2.7.6.1). Catalysed by ribose-phosphate pyrophosphokinase: prs (PATL70BA_1681).
  N6-(L-1,3-Dicarboxypropyl)-L-lysine => L-Lysine. N6-(L-1,3-Dicarboxypropyl)-L-lysine + NAD+ + H2O <=> L-Lysine + 2-Oxoglutarate + NADH + H+ (R00715, EC 1.5.1.7). Catalysed by saccharopine dehydrogenase (NAD+, L-lysine forming): PATL70BA_2246.
  3-Methyl-2-oxobutanoic acid => alpha-Isopropylmalate. alpha-Isopropylmalate + CoA <=> Acetyl-CoA + 3-Methyl-2-oxobutanoic acid + H2O (R01213, EC 2.3.3.13). Catalysed by 2-isopropylmalate synthase: cimA (PATL70BA_0507), leuA (PATL70BA_0953).
  alpha-Isopropylmalate => (2R,3S)-3-Isopropylmalate. (2R,3S)-3-Isopropylmalate <=> alpha-Isopropylmalate (R10170, EC 4.2.1.33). Catalysed by 3-isopropylmalate/(R)-2-methylmalate dehydratase large subunit: leuC; 3-isopropylmalate/(R)-2-methylmalate dehydratase small subunit: leuD.
  (2R,3S)-3-Isopropylmalate => 4-Methyl-2-oxopentanoate. (2R,3S)-3-Isopropylmalate + NAD+ <=> 4-Methyl-2-oxopentanoate + CO2 + NADH + H+ (R10052, EC 1.1.1.85). Catalysed by 3-isopropylmalate dehydrogenase: leuB.
  L-Aspartate => L-Asparagine. ATP + L-Aspartate + Ammonia <=> AMP + Diphosphate + L-Asparagine (R00483, EC 6.3.1.1). Catalysed by aspartate--ammonia ligase: asnA (PATL70BA_0969).
  L-Glutamate => L-Glutamine. ATP + L-Glutamate + Ammonia <=> ADP + Orthophosphate + L-Glutamine (R00253, EC 6.3.1.2). Catalysed by glutamine synthetase: glnA (PATL70BA_0664), glnA (PATL70BA_0666).
  L-Glutamine => L-Glutamate. 2 L-Glutamate + NADP+ <=> L-Glutamine + 2-Oxoglutarate + NADPH + H+ (R00114, EC 1.4.1.13). Catalysed by glutamate synthase (NADPH) large chain: gltA (PATL70BA_0546); glutamate synthase (NADPH) small chain: sudA (PATL70BA_0544), gltB (PATL70BA_0547).
  L-Threonine <=> Glycine. L-Threonine <=> Glycine + Acetaldehyde (R00751, EC 4.1.2.48). Catalysed by threonine aldolase: PATL70BA_1563.
  Glycine <=> L-Serine. 5,10-Methylenetetrahydrofolate + Glycine + H2O <=> Tetrahydrofolate + L-Serine (R00945, EC 2.1.2.1). Catalysed by glycine hydroxymethyltransferase: glyA (PATL70BA_0521).
  L-Serine => Pyruvate. L-Serine <=> Pyruvate + Ammonia (R00220, EC 4.3.1.17, 4.3.1.19). Catalysed by L-serine dehydratase: sdhB (PATL70BA_1535), sdaAA (PATL70BA_1536); threonine dehydratase: tdcB.
  (S)-1-Pyrroline-5-carboxylate => L-Proline. L-Proline + NAD+ <=> (S)-1-Pyrroline-5-carboxylate + NADH + H+ (R01248, EC 1.5.1.2). Catalysed by pyrroline-5-carboxylate reductase: proC.
  O-Phospho-L-serine => L-Cysteine. O-Phospho-L-serine + Hydrogen sulfide <=> L-Cysteine + Orthophosphate (R07274, EC 2.5.1.47). Catalysed by cysteine synthase: cysK.
  L-Histidinol => L-Histidine. L-Histidinol + 2 NAD+ + H2O <=> L-Histidine + 2 NADH + 2 H+ (R01158, EC 1.1.1.23). Catalysed by histidinol dehydrogenase: hisD.
  L-Leucine <=> 4-Methyl-2-oxopentanoate. L-Leucine + 2-Oxoglutarate <=> 4-Methyl-2-oxopentanoate + L-Glutamate (R01090, EC 2.6.1.42). Catalysed by branched-chain amino acid aminotransferase: ilvE, ilvK.

## Modules complete in this genome
  Lysine biosynthesis, DAP aminotransferase pathway, aspartate => lysine (M00527)
  Valine/isoleucine biosynthesis, pyruvate => valine / 2-oxobutanoate => isoleucine (M00019)
  Cysteine biosynthesis, serine => cysteine (M00021)
  Shikimate pathway, phosphoenolpyruvate + erythrose-4P => chorismate (M00022)
  Tryptophan biosynthesis, chorismate => tryptophan (M00023)
  Histidine biosynthesis, PRPP => histidine (M00026)
  Ornithine biosynthesis, glutamate => ornithine (M00028)
  Citrate cycle, first carbon oxidation, oxaloacetate => 2-oxoglutarate (M00010)
  Glycolysis, core module involving three-carbon compounds (M00002)
  PRPP biosynthesis, ribose-5P => PRPP (M00005)
  Pentose phosphate pathway, non-oxidative phase, fructose-6P => ribose-5P (M00007)
  Proline biosynthesis, glutamate => proline (M00015)
  Methionine biosynthesis, aspartate => homoserine => methionine (M00017)
  Isoleucine biosynthesis, threonine => 2-oxobutanoate => isoleucine (M00570)
  Leucine biosynthesis, 2-oxoisovalerate => 2-oxoisocaproate (M00432)
  Arginine biosynthesis, ornithine => arginine (M00844)
